1496.2547.PATRIC.KEGGprot.bhi (csbl/cdifficile_diet_interactions): Streptomycin biosynthesis
Organism: an organism or community that the file does not name
6 reactions and 17 genes.
The model file names no subsystems; reactions are grouped by the subsystem or pathway that their identifiers have in BiGG, VMH, KEGG or MetaCyc, so a group may be only a fragment of its pathway.
Gene identifiers with a prefix, such as bce:BC0441, appear to be sequence matches in KEGG and can belong to other species.

1. Hexokinase, EC 2.7.1.1, 2.7.1.2
   D-Glucose + ATP <-> D-glucose-6-phosphate + ADP + H+  (cytosol)
   Genes: bce:BC0441 or cdc:CD196_2305 or mfla:GO485_10425 or aqt:FN924_15425 or myl:C3E77_01360 or upv:EJN92_03410 or masw:AM586_23275 or pnr:AT302_01195 or plw:D5F53_09795 or vil:CFK37_10350

2. myo-Inositol:NAD+ 2-oxidoreductase, EC 1.1.1.18
   L-Inositol + NAD <-> 2-Inosose + NADH + H+  (cytosol)
   Genes: phy:AJ81_08215 or str:Sterm_4008

3. Dttp:Alpha-D-Glucose-1-Phosphate Thymidylyltransferase, EC 2.7.7.24
   Glucose-1-phosphate + TTP <-> PPi + dTDPglucose  (cytosol)
   Genes: cdc:CD196_0237

4. Dtdp-Glucose 4,6-Dehydratase, EC 4.2.1.46
   dTDPglucose -> H2O + dTDP-4-oxo-6-deoxy-D-glucose  (cytosol)
   Genes: cdc:CD196_0239 or fus:HMPREF0409_01004

5. dTDP-4-dehydro-6-deoxy-D-glucose 3,5-epimerase, EC 5.1.3.13
   dTDP-4-oxo-6-deoxy-D-glucose <-> dTDP-4-oxo-L-rhamnose  (cytosol)
   Genes: cdc:CD196_0238

6. Dtdp-4-Dehydrorhamnose Reductase, EC 1.1.1.133
   NADPH + H+ + dTDP-4-oxo-L-rhamnose <-> dTDP-rhamnose + NADP  (cytosol)
   Genes: cdc:CD196_0236

Genes: bce:BC0441, cdc:CD196_2305, mfla:GO485_10425, aqt:FN924_15425, myl:C3E77_01360, upv:EJN92_03410, masw:AM586_23275, pnr:AT302_01195, plw:D5F53_09795, vil:CFK37_10350, phy:AJ81_08215, str:Sterm_4008, cdc:CD196_0238, cdc:CD196_0236, cdc:CD196_0239, fus:HMPREF0409_01004, cdc:CD196_0237